purine ribonucleosides degradation in an organism or community that the file does not name
Subsystem of GCA_013393365.1 (dienerlab/2026_strain_course), a genome-scale metabolic model of an organism or community that the file does not name. It holds 16 reactions and 4 genes.

1. Adenosine aminohydrolase, EC 3.5.4.4
   H2O + H+ + Adenosine -> NH3 + Inosine  (cytosol)
   KEGG R01560; MetaNetX MNXR95432

2. inosine:phosphate alpha-D-ribosyltransferase, EC 2.4.2.1
   Phosphate + Inosine <-> Ribose 1-phosphate + HYXN  (cytosol)
   Genes: AP022321_1_873
   KEGG R01863; MetaNetX MNXR103347

3. Deoxyinosine:orthophosphate ribosyltransferase, EC 2.4.2.2, 2.4.2.4
   Phosphate + Deoxyinosine <-> deoxyribose-1-phosphate + HYXN  (cytosol)
   Genes: AP022321_1_394 or AP022321_1_873
   KEGG R02748; MetaNetX MNXR103348

4. Deoxyguanosine:orthophosphate ribosyltransferase, EC 2.4.2.2, 2.4.2.4
   Phosphate + Deoxyguanosine <-> Guanine + deoxyribose-1-phosphate  (cytosol)
   Genes: AP022321_1_394 or AP022321_1_873
   KEGG R01969; MetaNetX MNXR103346

5. guanosine:phosphate alpha-D-ribosyltransferase, EC 2.4.2.1
   Phosphate + Guanosine <-> Ribose 1-phosphate + Guanine  (cytosol)
   Genes: AP022321_1_873
   KEGG R02147; MetaNetX MNXR103345

6. D-Ribose 1,5-phosphomutase, EC 5.4.2.2
   Ribose 1-phosphate <-> ribose-5-phosphate  (cytosol)
   Genes: AP022321_1_1040 or AP022321_1_1503
   MetaNetX MNXR106810

7. Adenosine:phosphate alpha-D-ribosyltransferase, EC 2.4.2.1
   Phosphate + Adenosine <-> Ribose 1-phosphate + Adenine  (cytosol)
   Genes: AP022321_1_873
   KEGG R01561; MetaNetX MNXR103343

8. Deoxyadenosine:orthophosphate ribosyltransferase, EC 2.4.2.1
   Phosphate + Deoxyadenosine <-> Adenine + deoxyribose-1-phosphate  (cytosol)
   Genes: AP022321_1_873
   KEGG R02557; MetaNetX MNXR103344

9. deoxyuridine:orthophosphate 2-deoxy-D-ribosyltransferase, EC 2.4.2.2, 2.4.2.4
   Phosphate + Deoxyuridine <-> Uracil + deoxyribose-1-phosphate  (cytosol)
   Genes: AP022321_1_394 or AP022321_1_873
   KEGG R02484; MetaNetX MNXR97818

10. 2-Deoxy-D-ribose 1-phosphate 1,5-phosphomutase, EC 5.4.2.7
   deoxyribose-1-phosphate <-> deoxyribose-5-phosphate  (cytosol)
   Genes: AP022321_1_1040
   KEGG R02749; MetaNetX MNXR103116

11. purine-nucleoside:phosphate ribosyltransferase, EC 2.4.2.1
   Phosphate + Nebularine <-> Ribose 1-phosphate + Purine  (cytosol)
   Genes: AP022321_1_873
   KEGG R08368; MetaNetX MNXR103350

12. D-Ribose 1,5-phosphomutase, EC 5.4.2.2
   Ribose 1-phosphate <-> alpha-D-Ribose 5-phosphate  (cytosol)
   Genes: AP022321_1_1040 or AP022321_1_1503

13. N-Ribosylnicotinamide:orthophosphate ribosyltransferase, EC 2.4.2.1
   Phosphate + N-Ribosylnicotinamide -> H+ + Ribose 1-phosphate + Nicotinamide  (cytosol)
   Genes: AP022321_1_873
   KEGG R02294; MetaNetX MNXR103048

14. Nicotinate D-ribonucleoside:orthophosphate ribosyltransferase, EC 2.4.2.1
   Phosphate + Nicotinate D-ribonucleoside -> H+ + Ribose 1-phosphate + Niacin  (cytosol)
   Genes: AP022321_1_873
   KEGG R02295; MetaNetX MNXR102011

15. Xanthosine:orthophosphate ribosyltransferase, EC 2.4.2.1
   Phosphate + Xanthosine -> Ribose 1-phosphate + XAN  (cytosol)
   Genes: AP022321_1_873
   KEGG R02297; MetaNetX MNXR103349

16. Deoxyadenosine aminohydrolase, EC 3.5.4.4
   H2O + H+ + Deoxyadenosine -> NH3 + Deoxyinosine  (cytosol)
   KEGG R02556; MetaNetX MNXR97076